Fatty acid ester pathway in an organism or community that the file does not name
Subsystem of tarmodelspmobe (hongzhonglu/AlphaGEM), a genome-scale metabolic model of an organism or community that the file does not name. It holds 19 reactions and 31 genes.

1. alcohol acetyltransferase (hexanol) (r_4632), EC 2.3.1.84
   acetyl-CoA + hexanol <-> CoA + hexyl acetate  (mitochondrion)
   Genes: Q09710 or Q9C0Y8
   KEGG R00627
   Note: added for FA ester pathways (PR #190)

2. mitochondrial ethanol O-acetyltransferase (r_4649), EC 2.3.1.268
   acetyl-CoA + ethanol -> CoA + ethyl acetate  (mitochondrion)
   Genes: Q9C0Y8
   KEGG R11957
   Note: added for FA ester pathways (PR #190)

3. pyruvate decarboxylase (aldedyde-forming) (r_4651), EC 4.1.1.1
   2-oxobutanoate + H+ -> CO2 + propanal  (cytosol)
   Genes: Q09737 or Q9P7P6 or O42873 or Q9P7P6 or Q92345
   KEGG R00636
   Note: added for FA ester pathways (PR #190)

4. aldehyde dehydrogenase (1-propanol, NAD) (r_4652), EC 1.1.1.-, 1.1.1.1, 1.1.1.284
   H+ + NADH + propanal -> NAD + propanol  (cytosol)
   Genes: Q9P6I8 or P00332 or P78870 or O74540 or Q9P6I8 or P78870
   KEGG R00754
   Note: added for FA ester pathways (PR #190)

5. alcohol acetyltransferase (propanol) (r_4693), EC 2.3.1.84
   acetyl-CoA + propanol -> CoA + propyl acetate  (cytosol)
   Genes: Q09710 or Q9C0Y8
   Note: added for FA ester pathways (PR #190)

6. aldehyde dehydrogenase (1-propanol, NADP) (r_4654), EC 1.1.1.-, 1.1.1.2
   H+ + NADPH + propanal -> NADP(+) + propanol  (cytosol)
   Genes: Q10494 or O59826 or O42888 or Q9P6I8 or P78870
   Note: added for FA ester pathways (PR #190)

7. aldehyde dehydrogenase (r_4678), EC 1.2.1.5
   H2O + NAD + propanal <-> H+ + NADH + propionate  (cytosol)
   Genes: O59808 or Q9URW9
   Note: added for FA ester pathways (PR #190)

8. aldehyde dehydrogenase (1-propanol, NAD) (r_4653), EC 1.1.1.1
   H+ + NADH + propanal -> NAD + propanol  (mitochondrion)
   Genes: Q09669 or Q9P6I8 or P00332 or Q9P6I8 or P78870
   Note: added for FA ester pathways (PR #190)

9. 2-oxo acid decarboxylase (r_4660), EC 4.1.1.1
   4-methylthio-2-oxobutanoate + H+ <-> CO2 + methional  (cytosol)
   Genes: Q9Y7S6 or O94570 or P36605 or O14192 or O74548 or Q9US34 or Q9P7L5 or O13837 or O74542 or O42652 or O94431 or O94320 or O94431 or O94562
   KEGG R00636
   Note: added for FA ester pathways (PR #190)

10. aldehyde dehydrogenase (methionol, NAD) (r_4661), EC 1.1.1.-, 1.1.1.1, 1.1.1.284
   H+ + NADH + methional -> NAD + methionol  (cytosol)
   Genes: Q9P6I8 or P00332 or P78870 or O74540 or Q9P6I8 or P78870
   KEGG R00754
   Note: added for FA ester pathways (PR #190)

11. alcohol acetyltransferase (methionol) (r_4690), EC 2.3.1.84
   acetyl-CoA + methionol -> CoA + methionyl acetate  (cytosol)
   Genes: Q09710 or Q9C0Y8
   Note: added for FA ester pathways (PR #190)

12. aldehyde dehydrogenase (methionol, NADP) (r_4663), EC 1.1.1.-, 1.1.1.2
   H+ + NADPH + methional -> NADP(+) + methionol  (cytosol)
   Genes: Q10494 or O59826 or O42888 or Q9P6I8 or P78870
   Note: added for FA ester pathways (PR #190)

13. aldehyde dehydrogenase (methionol, NAD) (r_4662), EC 1.1.1.1
   H+ + NADH + methional -> NAD + methionol  (mitochondrion)
   Genes: Q09669 or Q9P6I8 or P00332 or Q9P6I8 or P78870
   Note: added for FA ester pathways (PR #190)

14. pyruvate decarboxylase (hydroxy-phenyl) (r_4669), EC 4.1.1.1
   3-(4-hydroxyphenyl)pyruvate + H+ -> CO2 + (4-hydroxyphenyl)acetaldehyde  (cytosol)
   Genes: Q09737 or Q9P7P6 or O42873 or Q9P7P6 or Q92345
   Note: added for FA ester pathways (PR #190)

15. aldehyde dehydrogenase (tyrosol, NAD) (r_4670), EC 1.1.1.-, 1.1.1.1, 1.1.1.284
   H+ + NADH + (4-hydroxyphenyl)acetaldehyde -> NAD + tyrosol  (cytosol)
   Genes: Q9P6I8 or P00332 or P78870 or O74540 or Q9P6I8 or P78870
   Note: added for FA ester pathways (PR #190)

16. alcohol acetyltransferase (tyrosol) (r_4687), EC 2.3.1.84
   acetyl-CoA + tyrosol -> CoA + tyrosyl acetate  (cytosol)
   Genes: Q09710 or Q9C0Y8
   Note: added for FA ester pathways (PR #190)

17. aldehyde dehydrogenase (tyrosol, NADP) (r_4672), EC 1.1.1.-, 1.1.1.2
   H+ + NADPH + (4-hydroxyphenyl)acetaldehyde -> NADP(+) + tyrosol  (cytosol)
   Genes: Q10494 or O59826 or O42888 or Q9P6I8 or P78870
   Note: added for FA ester pathways (PR #190)

18. aldehyde dehydrogenase (tyrosol, NAD) (r_4671), EC 1.1.1.1
   H+ + NADH + (4-hydroxyphenyl)acetaldehyde -> NAD + tyrosol  (mitochondrion)
   Genes: Q09669 or Q9P6I8 or P00332 or Q9P6I8 or P78870
   Note: added for FA ester pathways (PR #190)

19. short-chain-fatty-acid-CoA ligase (propionate) (r_4679), EC 6.2.1.3
   ATP + CoA + propionate <-> AMP + diphosphate + propionyl-CoA  (compartment p)
   Genes: Q9P7D7 or Q9P7D7 or O60135
   Note: added for FA ester pathways (PR #190)

Genes: Q09710, Q9C0Y8, Q09737, Q9P7P6, O42873, Q92345, Q9P6I8, P00332, P78870, O74540, Q09669, Q10494, O59826, O42888, Q9Y7S6, O94570, P36605, O14192, O74548, Q9US34, Q9P7L5, O13837, O74542, O42652, O94431, O94320, O94562, O59808, Q9URW9, Q9P7D7, O60135